Lysine biosynthesis in Lactobacillus sp. UMNPBX14
Subsystem of Lactobacillus sp. UMNPBX14 (Tjmoutinho/Lactobacillus), a genome-scale metabolic model of Lactobacillus sp. UMNPBX14. It holds 7 reactions and 4 genes.
The model file names no subsystems; reactions are grouped by the subsystem or pathway that their identifiers have in BiGG, VMH, KEGG or MetaCyc, so a group may be only a fragment of its pathway.

1. N6-Acetyl-LL-2,6-diaminoheptanedioate amidohydrolase, EC 3.5.1.47
   H2O + N-acetyl-LL-2,6-diaminopimelate <=> Acetate + LL-2,6-Diaminopimelate  (cytosol)
   Genes: 2042033_._3_._peg_._291

2. LL-2,6-Diaminoheptanedioate 2-epimerase, EC 5.1.1.7
   LL-2,6-Diaminopimelate <=> meso-2,6-Diaminopimelate  (cytosol)
   Genes: 2042033_._3_._peg_._295

3. meso-2,6-diaminoheptanedioate carboxy-lyase (L-lysine-forming), EC 4.1.1.20
   H+ + meso-2,6-Diaminopimelate => CO2 + L-Lysine  (cytosol)
   Genes: 2042033_._3_._peg_._293

4. UDP-N-acetylmuramoyl-L-alanyl-D-glutamate:(L)-meso-2,6-diaminoheptanedioate gamma-ligase (ADP-forming), EC 6.3.2.13
   ATP + meso-2,6-Diaminopimelate + UDP-N-acetylmuramoyl-L-alanyl-D-glutamate => ADP + Phosphate + H+ + UDP-N-acetylmuramoyl-L-alanyl-D-gamma-glutamyl-meso-2-6-diaminopimelate  (cytosol)

5. UDP-N-acetylmuramoyl-L-alanyl-D-glutamyl-meso-2,6-diaminoheptanedioate:D-alanyl-D-alanine ligase(ADP-forming), EC 6.3.2.10, 6.3.2.15
   ATP + Ala-Ala + UDP-N-acetylmuramoyl-L-alanyl-D-gamma-glutamyl-meso-2-6-diaminopimelate => ADP + Phosphate + H+ + UDP-N-acetylmuramoyl-L-alanyl-D-glutamyl-6-carboxy-L-lysyl-D-alanyl- D-alanine  (cytosol)

6. rxn03012, EC 3.5.99.-
   L-2-Amino-6-oxopimelate => H2O + H+ + tetrahydrodipicolinate  (cytosol)

7. Acetyl-CoA:L-2,3,4,5-tetrahydrodipicolinate N2-acetyltransferase, EC 2.3.1.89
   H2O + Acetyl-CoA + tetrahydrodipicolinate <=> CoA + L-2-Acetamido-6-oxopimelate  (cytosol)
   Genes: 2042033_._3_._peg_._292